AGORA2 Pseudomonas aeruginosa DK2: Unassigned
Organism: Pseudomonas aeruginosa DK2
5 reactions and 11 genes.
Reactions are grouped by the subsystem they have in other AGORA2 strains.

- ATP + H+ + Propionate => Propinol adenylate + Diphosphate in the cytoplasm. Propanoate:CoA ligase (AMP-forming) irreversible, encoded by WP_003110260.1 or WP_003095161.1 or PADK2_RS25120 or PADK2_RS21215.
- Propinol adenylate + CoA <=> AMP + H+ + Propanoyl-CoA in the cytoplasm. Propinol Adenylate:Coa Ligase (AMP-Forming) Ec:6.2.1.17 Ec:6.2.1.1, encoded by WP_003095161.1 or WP_003110260.1 or PADK2_RS25120 or PADK2_RS21215. MetaNetX MNXR5630.
- ATP + D-glycerate => 3-Phospho-D-glycerate + ADP + H+ in the cytoplasm. ATP:(R)-Glycerate 3-Phosphotransferase Ec:2.7.1.31, encoded by PADK2_RS18210 or WP_003116306.1 or PADK2_RS20375 or PADK2_RS29325 or WP_003118451.1. MetaNetX MNXR2756.
- Isocitrate + NADP+ <=> oxalatosuccinate(3-) + H+ + NADPH in the cytoplasm. Isocitrate:NADP+ Oxidoreductase (Decarboxylating) Ec:1.1.1.42, encoded by PADK2_RS11605 or PADK2_RS11610. KEGG R01899; MetaNetX MNXR105340.
- oxalatosuccinate(3-) + H+ => 2-Oxoglutarate + CO2 in the cytoplasm. Oxalosuccinate:NADP+ Oxidoreductase (Decarboxylating) Ec:1.1.1.42, encoded by PADK2_RS11610 or PADK2_RS11605. KEGG R00268; MetaNetX MNXR105305.

Genes: PADK2_RS11610, PADK2_RS11605, WP_003095161.1, WP_003110260.1, PADK2_RS25120, PADK2_RS21215, PADK2_RS18210, WP_003116306.1, PADK2_RS20375, PADK2_RS29325, WP_003118451.1